Path2Models BMID000000142818: Terpenoid backbone biosynthesis
Organism: Chlamydia trachomatis serovar G (strain G/9768)
15 reactions and 18 genes.
The model assigns no subsystems; reactions are grouped by the KEGG pathway of their KEGG reaction, so a group may be only a fragment of its pathway. Arrows are two-way because the pipeline did not curate directions.

1. 1-Deoxy-D-xylulose-5-phosphate pyruvate-lyase (carboxylating) (MNXR1819_i), EC 2.2.1.7
   H(+) + pyruvate + D-glyceraldehyde 3-phosphate ⇌ CO(2) + 1-deoxy-D-xylulose 5-phosphate(2-)  (intracellular)
   Genes: G9768_01700 or MetaCyc_GJU4_350_MONOMER

2. 1-Deoxy-D-xylulose-5-phosphate isomeroreductase (MNXR1818_i), EC 1.1.1.267
   H(+) + NADPH + 1-deoxy-D-xylulose 5-phosphate(2-) ⇌ 2-C-methyl-D-erythritol 4-phosphate(2-) + NADP(+)  (intracellular)
   Genes: G9768_00375 or MetaCyc_GJU4_75_MONOMER

3. CTP: 2-C-Methyl-D-erythritol 4-phosphate cytidylyltransferase (MNXR3483_i), EC 2.7.7.60
   H(+) + diphosphate(3-) + 4-CDP-2-C-methyl-D-erythritol(2-) ⇌ H(+) + 2-C-methyl-D-erythritol 4-phosphate(2-) + CTP(3-)  (intracellular)
   Genes: G9768_02410 or MetaCyc_GJU4_490_MONOMER

4. dimethyallyl diphosphate:NADP+ oxidoreductase (MNXR57608_i), EC 1.17.1.2
   Dimethylallyl diphosphate + H2O + NADP(+) ⇌ H(+) + NADPH + 1-hydroxy-2-methyl-2-(E)-butenyl 4-diphosphate  (intracellular)
   Genes: G9768_04575 or MetaCyc_GJU4_916_MONOMER

5. (E)-4-hydroxy-3-methylbut-2-en-1-yl-diphosphate:oxidized ferredoxin oxidoreductase (hydrating) (MNXR57061_i), EC 1.17.7.1
   H(+) + 2-C-methyl-D-erythritol 2,4-cyclic diphosphate(2-) + 2 reduced ferredoxin ⇌ 2 oxidized ferredoxin + H2O + 1-hydroxy-2-methyl-2-(E)-butenyl 4-diphosphate  (intracellular)
   Genes: G9768_00300 or MetaCyc_GJU4_60_MONOMER

6. R08210 (MNXR55241_i), EC 1.17.1.2
   Dimethylallyl diphosphate + H2O + NAD(+) ⇌ H(+) + NADH(2-) + 1-hydroxy-2-methyl-2-(E)-butenyl 4-diphosphate  (intracellular)
   Genes: G9768_04575

7. isopentenyl-diphosphate:NAD(P)+ oxidoreductase (MNXR57060_i), EC 1.17.1.2
   H2O + NADP(+) + Isopentenyl diphosphate ⇌ H(+) + NADPH + 1-hydroxy-2-methyl-2-(E)-butenyl 4-diphosphate  (intracellular)
   Genes: G9768_04575 or MetaCyc_GJU4_916_MONOMER

8. isopentenyl-diphosphate:NAD+ oxidoreductase (MNXR55660_i), EC 1.17.1.2
   H2O + NAD(+) + Isopentenyl diphosphate ⇌ H(+) + NADH(2-) + 1-hydroxy-2-methyl-2-(E)-butenyl 4-diphosphate  (intracellular)
   Genes: G9768_04575

9. ATP:4-(Cytidine 5'-diphospho)-2-C-methyl-D-erythritol 2-phosphotransferase (MNXR1102_i), EC 2.7.1.148
   H(+) + 4-CDP-2-C-methyl-D-erythritol 2-phosphate + ADP ⇌ 4-CDP-2-C-methyl-D-erythritol(2-) + ATP  (intracellular)
   Genes: G9768_04260 or MetaCyc_GJU4_855_MONOMER

10. 2-Phospho-4-(cytidine 5'-diphospho)-2-C-methyl-D-erythritol CMP-lyase (cyclizing) (MNXR3474_i), EC 4.6.1.12
   4-CDP-2-C-methyl-D-erythritol 2-phosphate ⇌ 2-C-methyl-D-erythritol 2,4-cyclic diphosphate(2-) + CMP  (intracellular)
   Genes: G9768_02250 or MetaCyc_GJU4_460_MONOMER

11. Isopentenyl-diphosphate delta3-delta2-isomerase (MNXR55657_i), EC 5.3.3.2
   Dimethylallyl diphosphate ⇌ Isopentenyl diphosphate  (intracellular)

12. GPPSYN-RXN (MNXR55238_i), EC 2.5.1.1, 2.5.1.10, 2.5.1.29
   Dimethylallyl diphosphate + Isopentenyl diphosphate ⇌ Geranyl diphosphate + diphosphate(3-)  (intracellular)
   Genes: G9768_03300 or MetaCyc_GJU4_661_MONOMER

13. Geranyl-diphosphate:isopentenyl-diphosphate geranyltrans-transferase (MNXR55607_i), EC 2.5.1.1, 2.5.1.10, 2.5.1.29
   Geranyl diphosphate + Isopentenyl diphosphate ⇌ diphosphate(3-) + Farnesyl diphosphate  (intracellular)
   Genes: G9768_03300

14. (2E,6E)-farnesyl-diphosphate:isopentenyl-diphosphate cistransferase (adding 8 isopentenyl units) (MNXR55990_i), EC 2.5.1.31
   Farnesyl diphosphate + 8 Isopentenyl diphosphate ⇌ 8 diphosphate(3-) + Undecaprenyl diphosphate  (intracellular)
   Genes: G9768_02345 or MetaCyc_GJU4_477_MONOMER

15. trans,trans-Farnesyl-diphosphate:isopentenyl-diphosphate farnesyltranstransferase (MNXR55435_i), EC 2.5.1.29
   Farnesyl diphosphate + Isopentenyl diphosphate ⇌ diphosphate(3-) + Geranylgeranyl diphosphate  (intracellular)
   Genes: G9768_03300

Genes: G9768_01700, MetaCyc_GJU4_350_MONOMER, G9768_00375, MetaCyc_GJU4_75_MONOMER, G9768_02410, MetaCyc_GJU4_490_MONOMER, G9768_04260, MetaCyc_GJU4_855_MONOMER, G9768_02250, MetaCyc_GJU4_460_MONOMER, G9768_00300, MetaCyc_GJU4_60_MONOMER, G9768_04575, MetaCyc_GJU4_916_MONOMER, G9768_03300, MetaCyc_GJU4_661_MONOMER, G9768_02345, MetaCyc_GJU4_477_MONOMER